nicotinate degradation III in an organism or community that the file does not name
Subsystem of GCA_006742065.1 (dienerlab/2026_strain_course), a genome-scale metabolic model of an organism or community that the file does not name. It holds 3 reactions and 3 genes.

1. nicotinate:NADP+ 6-oxidoreductase (hydroxylating), EC 1.17.1.5
   H+ + NADPH + 6-Hydroxynicotinate -> H2O + NADP + Niacin  (cytosol)
   Genes: AP019717_1_63

2. (2R,3S)-2,3-dimethylmalate hydro-lyase (dimethylmaleate-forming), EC 4.2.1.85
   2,3-Dimethylmalate <-> H2O + Dimethylmaleic acid  (cytosol)
   Genes: AP019716_1_240 and AP019716_1_241

3. (2R,3S)-2,3-dimethylmalate hydro-lyase (dimethylmaleate-forming), EC 4.2.1.85
   (2R,3S)-2,3-Dimethylmalate <-> H2O + Dimethylmaleic acid  (cytosol)
   Genes: AP019716_1_240 and AP019716_1_241